Biosynthesis of nucleotide sugars - Cohnella cholangitidis
KEGG pathway cchl01250
Organism: Cohnella cholangitidis (Prokaryotes > Bacteria > Bacilli > Cohnella)
Derived from the reference map by orthology, which does not show that the pathway is active here.
Only part of this genome's gene assignments is listed here.
Class: Pathway map

UDP-MurNAc biosynthesis, Fru-6P => UDP-MurNAc (module M00995, complete in this genome):
(1) D-Fructose 6-phosphate => D-Glucosamine 6-phosphate. L-Glutamine + D-Fructose 6-phosphate <=> L-Glutamate + D-Glucosamine 6-phosphate (R00768, EC 2.6.1.16). Catalysed by glutamine---fructose-6-phosphate transaminase (isomerizing): glmS (FPL14_10220).
(2) D-Glucosamine 6-phosphate => alpha-D-Glucosamine 1-phosphate. alpha-D-Glucosamine 1-phosphate <=> D-Glucosamine 6-phosphate (R02060, EC 5.4.2.10). Catalysed by phosphoglucosamine mutase: FPL14_08735, FPL14_10230.
(3) alpha-D-Glucosamine 1-phosphate => N-Acetyl-alpha-D-glucosamine 1-phosphate. Acetyl-CoA + alpha-D-Glucosamine 1-phosphate <=> CoA + N-Acetyl-alpha-D-glucosamine 1-phosphate (R05332, EC 2.3.1.157). Catalysed by bifunctional UDP-N-acetylglucosamine pyrophosphorylase / glucosamine-1-phosphate N-acetyltransferase: glmU (FPL14_14250).
(4) N-Acetyl-alpha-D-glucosamine 1-phosphate => UDP-N-acetyl-alpha-D-glucosamine. UTP + N-Acetyl-alpha-D-glucosamine 1-phosphate <=> Diphosphate + UDP-N-acetyl-alpha-D-glucosamine (R00416, EC 2.7.7.23). Catalysed by bifunctional UDP-N-acetylglucosamine pyrophosphorylase / glucosamine-1-phosphate N-acetyltransferase: glmU.
(5) UDP-N-acetyl-alpha-D-glucosamine => UDP-N-acetyl-3-(1-carboxyvinyl)-D-glucosamine. Phosphoenolpyruvate + UDP-N-acetyl-alpha-D-glucosamine <=> UDP-N-acetyl-3-(1-carboxyvinyl)-D-glucosamine + Orthophosphate (R00660, EC 2.5.1.7). Catalysed by UDP-N-acetylglucosamine 1-carboxyvinyltransferase: murA (FPL14_03565), murA (FPL14_11510), FPL14_16255.
(6) UDP-N-acetyl-3-(1-carboxyvinyl)-D-glucosamine => UDP-N-acetylmuramate. UDP-N-acetylmuramate + NAD+ <=> UDP-N-acetyl-3-(1-carboxyvinyl)-D-glucosamine + NADH + H+ (R03191, EC 1.3.1.98). Catalysed by UDP-N-acetylmuramate dehydrogenase: murB (FPL14_03570). Alternatively: UDP-N-acetylmuramate + NADP+ <=> UDP-N-acetyl-3-(1-carboxyvinyl)-D-glucosamine + NADPH + H+ (R03192, EC 1.3.1.98). Catalysed by UDP-N-acetylmuramate dehydrogenase: murB.

dTDP-L-Rha biosynthesis, Glc-1P => dTDP-L-Rha (module M00793, complete in this genome):
(1) D-Glucose 1-phosphate => dTDP-glucose. dTTP + D-Glucose 1-phosphate <=> Diphosphate + dTDP-glucose (R02328, EC 2.7.7.24). Catalysed by glucose-1-phosphate thymidylyltransferase: FPL14_05820, FPL14_05850, FPL14_06030, rfbA (FPL14_20205).
(2) dTDP-glucose => dTDP-4-oxo-6-deoxy-D-glucose. dTDP-glucose <=> dTDP-4-oxo-6-deoxy-D-glucose + H2O (R06513, EC 4.2.1.46). Catalysed by dTDP-glucose 4,6-dehydratase: rfbB (FPL14_11325).
(3) dTDP-4-oxo-6-deoxy-D-glucose <=> dTDP-4-dehydro-beta-L-rhamnose (R06514, EC 5.1.3.13). Catalysed by dTDP-4-dehydrorhamnose 3,5-epimerase: FPL14_05945, rfbC (FPL14_11330), rfbC (FPL14_20145).
(4) dTDP-4-dehydro-beta-L-rhamnose => dTDP-L-rhamnose. dTDP-L-rhamnose + NADP+ <=> dTDP-4-dehydro-beta-L-rhamnose + NADPH + H+ (R02777, EC 1.1.1.133). Catalysed by dTDP-4-dehydrorhamnose reductase: rfbD (FPL14_11320).

UDP-Glc biosynthesis, Glc => UDP-Glc (module M00549, complete in this genome):
(1) alpha-D-Glucose => alpha-D-Glucose 6-phosphate. ATP + alpha-D-Glucose <=> ADP + alpha-D-Glucose 6-phosphate (R01786, EC 2.7.1.2). Catalysed by glucokinase: FPL14_01865, FPL14_04625, FPL14_08345, FPL14_16475.
(2) alpha-D-Glucose 6-phosphate => D-Glucose 1-phosphate. D-Glucose 1-phosphate <=> alpha-D-Glucose 6-phosphate (R00959, EC 5.4.2.2). Catalysed by phosphoglucomutase: FPL14_11450.
(3) D-Glucose 1-phosphate => UDP-glucose. UTP + D-Glucose 1-phosphate <=> Diphosphate + UDP-glucose (R00289, EC 2.7.7.9). Catalysed by UTP--glucose-1-phosphate uridylyltransferase: galU (FPL14_10795), galU (FPL14_20105).

UDP-Gal biosynthesis, Gal => UDP-Gal (module M00554, complete in this genome):
(1) alpha-D-Galactose => alpha-D-Galactose 1-phosphate. ATP + alpha-D-Galactose <=> ADP + alpha-D-Galactose 1-phosphate (R01092, EC 2.7.1.6). Catalysed by galactokinase: FPL14_07560.
(2) alpha-D-Galactose 1-phosphate => UDP-alpha-D-galactose. UDP-glucose + alpha-D-Galactose 1-phosphate <=> D-Glucose 1-phosphate + UDP-alpha-D-galactose (R00955, EC 2.7.7.12). Catalysed by UDPglucose--hexose-1-phosphate uridylyltransferase: FPL14_07550.

GDP-L-Fuc biosynthesis, GDP-Man => GDP-L-Fuc (module M01016, complete in this genome):
(1) GDP-mannose => GDP-4-dehydro-6-deoxy-D-mannose. GDP-mannose <=> GDP-4-dehydro-6-deoxy-D-mannose + H2O (R00888, EC 4.2.1.47). Catalysed by GDPmannose 4,6-dehydratase: gmd (FPL14_11085).
(2) GDP-4-dehydro-6-deoxy-D-mannose => GDP-L-fucose. GDP-L-fucose + NADP+ <=> GDP-4-dehydro-6-deoxy-D-mannose + NADPH + H+ (R05692, EC 1.1.1.271). Catalysed by GDP-L-fucose synthase: FPL14_11080.

UDP-ManNAcA biosynthesis, UDP-GlcNAc => UDP-ManNAcA (module M01014, complete in this genome):
(1) UDP-N-acetyl-alpha-D-glucosamine <=> UDP-N-acetyl-D-mannosamine (R00420, EC 5.1.3.14). Catalysed by UDP-N-acetylglucosamine 2-epimerase (non-hydrolysing): FPL14_11635.
(2) UDP-N-acetyl-D-mannosamine => UDP-N-acetyl-D-mannosaminouronate. UDP-N-acetyl-D-mannosamine + 2 NAD+ + H2O <=> UDP-N-acetyl-D-mannosaminouronate + 2 NADH + 2 H+ (R03317, EC 1.1.1.336). Catalysed by UDP-N-acetyl-D-mannosaminuronic acid dehydrogenase: FPL14_11365.

GDP-D-Rha4N biosynthesis, Fru-6P => GDP-D-Rha4N (module M01006, partly present):
(1) D-Fructose 6-phosphate <=> D-Mannose 6-phosphate. D-Mannose 6-phosphate <=> D-Fructose 6-phosphate (R00772, EC 5.3.1.8). Catalysed by mannose-6-phosphate isomerase: FPL14_21160; mannose-1-phosphate guanylyltransferase / mannose-6-phosphate isomerase: FPL14_11075.
(2) D-Mannose 6-phosphate => D-Mannose 1-phosphate. Reaction R01818.
(3) D-Mannose 1-phosphate => GDP-mannose. GTP + D-Mannose 1-phosphate <=> Diphosphate + GDP-mannose (R00885, EC 2.7.7.13). Catalysed by mannose-1-phosphate guanylyltransferase: FPL14_07670; mannose-1-phosphate guanylyltransferase / mannose-6-phosphate isomerase: FPL14_11075.
(4) GDP-mannose => GDP-4-dehydro-6-deoxy-D-mannose. Reaction R00888 (gmd), as in step 1 of module M01016.
(5) GDP-4-dehydro-6-deoxy-D-mannose => GDP-4-amino-4,6-dideoxy-alpha-D-mannose. Reaction R10460.

UDP-GalNAcA biosynthesis, UDP-GlcNAc => UDP-GalNAcA (module M01036, partly present):
(1) UDP-N-acetyl-alpha-D-glucosamine => UDP-N-acetyl-2-amino-2-deoxy-D-glucuronate. UDP-N-acetyl-alpha-D-glucosamine + 2 NAD+ + H2O <=> UDP-N-acetyl-2-amino-2-deoxy-D-glucuronate + 2 NADH + 2 H+ (R00421, EC 1.1.1.136). Catalysed by UDP-N-acetyl-D-glucosamine/UDP-N-acetyl-D-galactosamine dehydrogenase: FPL14_26465; UDP-N-acetyl-D-glucosamine dehydrogenase: FPL14_05835, FPL14_08745.
(2) UDP-N-acetyl-2-amino-2-deoxy-D-glucuronate <=> UDP-N-acetyl-D-galactosaminuronic acid. Reaction R08706.
(3) From the substrate of step 1: UDP-N-acetyl-alpha-D-glucosamine <=> UDP-N-acetyl-D-galactosamine. Reaction R00418.
(4) UDP-N-acetyl-D-galactosamine => UDP-N-acetyl-D-galactosaminuronic acid. UDP-N-acetyl-D-galactosamine + 2 NAD+ + H2O <=> UDP-N-acetyl-D-galactosaminuronic acid + 2 NADH + 2 H+ (R06894, EC 1.1.1.-). Catalysed by UDP-N-acetyl-D-glucosamine/UDP-N-acetyl-D-galactosamine dehydrogenase: FPL14_26465.

UDP-Xyl/L-Ara biosynthesis, UDP-Glc => UDP-Xyl => UDP-L-Ala (module M00997, partly present):
(1) UDP-glucose => UDP-glucuronate. UDP-glucose + H2O + 2 NAD+ <=> UDP-glucuronate + 2 NADH + 2 H+ (R00286, EC 1.1.1.22). Catalysed by UDPglucose 6-dehydrogenase: FPL14_05855, FPL14_10800.
(2) UDP-glucuronate => UDP-D-xylose. UDP-glucuronate <=> UDP-D-xylose + CO2 (R01384, EC 4.1.1.35). Catalysed by UDP-glucuronate decarboxylase: FPL14_20075.
(3) UDP-D-xylose <=> UDP-L-arabinose. Reaction R01473.

CMP-Leg5Ac7Ac biosynthesis, UDP-BacNAc4NAc => CMP-Leg5Ac7Ac (module M01011, partly present):
(1) UDP-N,N'-diacetylbacillosamine => 2,4-Diacetamido-2,4,6-trideoxy-D-mannopyranose. UDP-N,N'-diacetylbacillosamine + H2O <=> UDP + 2,4-Diacetamido-2,4,6-trideoxy-D-mannopyranose (R10187, EC 3.2.1.184). Catalysed by GDP/UDP-N,N'-diacetylbacillosamine 2-epimerase (hydrolysing): neuC (FPL14_11290).
(2) 2,4-Diacetamido-2,4,6-trideoxy-D-mannopyranose => N,N'-Diacetyllegionaminate. Reaction R10304.
(3) N,N'-Diacetyllegionaminate => CMP-N,N'-diacetyllegionaminate. CTP + N,N'-Diacetyllegionaminate <=> CMP-N,N'-diacetyllegionaminate + Diphosphate (R10182, EC 2.7.7.82). Catalysed by CMP-N,N'-diacetyllegionaminic acid synthase: FPL14_11265.

Further reactions:
1,6-Anhydro-N-acetyl-beta-muramate => N-Acetylmuramic acid 6-phosphate. ATP + 1,6-Anhydro-N-acetyl-beta-muramate + H2O <=> ADP + N-Acetylmuramic acid 6-phosphate (R12755, EC 2.7.1.170). Catalysed by anhydro-N-acetylmuramic acid kinase: FPL14_22535.
UDP-glucose <=> UDP-alpha-D-galactose (R00291, EC 5.1.3.2). Catalysed by UDP-glucose 4-epimerase: galE (FPL14_07555), FPL14_11025, galE (FPL14_11095).
D-Glucose 1-phosphate => ADP-glucose. ATP + D-Glucose 1-phosphate <=> Diphosphate + ADP-glucose (R00948, EC 2.7.7.27). Catalysed by glucose-1-phosphate adenylyltransferase: FPL14_25800, glgD (FPL14_25805).
alpha-D-Glucose 6-phosphate <=> D-Fructose 6-phosphate (R13199, EC 5.3.1.9). Catalysed by glucose-6-phosphate isomerase: FPL14_21040.
D-Fructose => D-Fructose 6-phosphate. ATP + D-Fructose <=> ADP + D-Fructose 6-phosphate (R00760, EC 2.7.1.4). Catalysed by fructokinase: FPL14_09860, FPL14_16165, FPL14_17220.

Modules complete in this genome:
UDP-Glc biosynthesis, Glc => UDP-Glc (M00549)
UDP-Gal biosynthesis, Gal => UDP-Gal (M00554)
dTDP-L-Rha biosynthesis, Glc-1P => dTDP-L-Rha (M00793)
UDP-GlcNAc biosynthesis, prokaryotes, Fru-6P => UDP-GlcNAc (M00909)
UDP-MurNAc biosynthesis, Fru-6P => UDP-MurNAc (M00995)
GDP-L-Fuc biosynthesis, GDP-Man => GDP-L-Fuc (M01016)
UDP-ManNAcA biosynthesis, UDP-GlcNAc => UDP-ManNAcA (M01014)
